AGORA2 Bacillus sp B jedd: Nucleotide salvage pathway
Organism: Bacillus sp B jedd
4 reactions and 5 genes.

1. Adenine Phosphoribosyltransferase (ADPT), EC 2.4.2.7, 2.4.2.8
   Adenine + 5-Phospho-alpha-D-ribose 1-diphosphate → AMP + Diphosphate  (cytosol)
   Genes: BN1002_RS13720
   Rhea 16612; KEGG R00190; MetaNetX MNXR95482

2. Guanine Phosphoribosyltransferase (GUAPRT), EC 2.4.2.22, 2.4.2.7, 2.4.2.8
   Guanine + 5-Phospho-alpha-D-ribose 1-diphosphate → GMP + Diphosphate  (cytosol)
   Genes: BN1002_RS21675
   Rhea 25427; KEGG R01229; MetaNetX MNXR100409

3. Hypoxanthine Phosphoribosyltransferase (Hypoxanthine) (HXPRT), EC 2.4.2.8
   Hypoxanthine + 5-Phospho-alpha-D-ribose 1-diphosphate → IMP + Diphosphate  (cytosol)
   Genes: BN1002_RS21675
   Rhea 17976; KEGG R01132; MetaNetX MNXR100752

4. uracil phosphoribosyltransferase (UPPRT), EC 2.4.2.9
   5-Phospho-alpha-D-ribose 1-diphosphate + uracil → Diphosphate + UMP  (cytosol)
   Genes: BN1002_RS07680 and (BN1002_RS01960 or BN1002_RS19770)
   KEGG R00966; MetaNetX MNXR105142

Genes: BN1002_RS13720, BN1002_RS21675, BN1002_RS07680, BN1002_RS01960, BN1002_RS19770